VALINE, LEUCINE, AND ISOLEUCINE METABOLISM in an organism or community that the file does not name
Subsystem of reduced_model_S8 (LewisLabUCSD/iCHO3K), a genome-scale metabolic model of an organism or community that the file does not name. It holds 31 reactions and 39 genes.

reaction | equation | compartment | EC | gene rule | PMID
ILETA: isoleucine transaminase | 2-oxoglutarate + l-isoleucine <=> l-glutamate(1-) + (s)-3-methyl-2-oxopentanoate | cytosol | 2.6.1.42 | Bcat1 | -
LEUTA: leucine transaminase | 2-oxoglutarate + l-leucine <=> l-glutamate(1-) + 4-methyl-2-oxopentanoate | cytosol | 2.6.1.42, 2.6.1.6, 2.6.1.67 | Bcat1 | -
VALTA: valine transaminase | 2-oxoglutarate + l-valine <=> l-glutamate(1-) + 3-methyl-2-oxobutanoate | cytosol | 2.6.1.42, 2.6.1.6 | Bcat1 | -
OIVD1m: 2-oxoisovalerate dehydrogenase (acylating; 4-methyl-2-oxopentaoate), mitochondrial | CoA + NAD+ + 4-methyl-2-oxopentanoate => NADH + co2 + isovaleryl-coa | mitochondrion | 1.2.1, 1.2.1.25 | (LOC100759869 and Bckdhb and Bckdha and Dld) or (Bckdha and Bckdhb and LOC100759869 and LOC100774281) | -
ACOAD8m: acyl-CoA dehydrogenase (isovaleryl-CoA), mitochondrial | FAD + isovaleryl-coa => FADH2 + 3-methylbut-2-enoyl-coa | mitochondrion | 1.3.8.4, 1.3.8.7, 1.3.99.10 | Ivd | -
MCCCrm: methylcrotonoyl-CoA carboxylase, mitochondrial | atp c10h12n5o13p3 + bicarbonate + 3-methylbut-2-enoyl-coa => H+ + adp c10h12n5o10p2 + phosphate + 3-methylglutaconyl-coa | mitochondrion | 6.4.1.4 | Mccc1 and Mccc2 | -
MGCHrm: methylglutaconyl-CoA hydratase (reversible), mitochondrial | h2o + 3-methylglutaconyl-coa <=> hydroxymethylglutaryl coa c27h39n7o20p3s | mitochondrion | 4.2.1.18 | Auh | -
r0655: 3-Methylbutanoyl Coenzyme A: (Acceptor) 2, 3-Oxidoreductase Valine, Leucine And Isoleucine Degradation | ubiquinone-10 + isovaleryl-coa <=> ubiquinol-10 + 3-methylbut-2-enoyl-coa | mitochondrion | - | Acadm or Ivd | -
OIVD2m: 2-oxoisovalerate dehydrogenase (acylating; 3-methyl-2-oxobutanoate), mitochondrial | CoA + NAD+ + 3-methyl-2-oxobutanoate => NADH + co2 + isobutyryl-coa | mitochondrion | 1.2.1.25 | (LOC100759869 and Bckdhb and Bckdha and Dld) or (Bckdha and Bckdhb and LOC100759869 and LOC100774281) | -
ACOAD9m: acyl-CoA dehydrogenase (isobutyryl-CoA), mitochondrial | FAD + isobutyryl-coa => FADH2 + 2-methylprop-2-enoyl-coa | mitochondrion | 1.3.8, 1.3.99.3 | Acadsb | -
ECOAH12m: 3-hydroxyacyl-CoA dehydratase (3-hydroxyisobutyryl-CoA) (mitochondria) | h2o + 2-methylprop-2-enoyl-coa <=> (s)-3-hydroxyisobutyryl-coa | mitochondrion | 4.2.1.17 | Echs1 or (Hadha and Hadhb) or Ehhadh | -
3HBCOAHLm: 3-hydroxyisobutyryl-CoA hydrolase, mitochondrial | h2o + (s)-3-hydroxyisobutyryl-coa => CoA + H+ + 3-hydroxy-2-methylpropanoate | mitochondrion | 3.1.2.4 | Hibch | -
HIBDm: 3-hydroxyisobutyrate dehydrogenase, mitochondrial | NAD+ + 3-hydroxy-2-methylpropanoate <=> H+ + NADH + 2-methyl-3-oxopropanoate | mitochondrion | 1.1.1.31 | Hibadh | -
MMTSADm: malonate-semialdehyde dehydrogenase (acetylating), mitochondrial | CoA + NAD+ + 2-methyl-3-oxopropanoate => H+ + NADH + (r)-methylmalonyl-coa(5-) | mitochondrion | 1.2.1.18 | Aldh6a1 | -
MMEm: methylmalonyl-CoA epimerase/racemase | (r)-methylmalonyl-coa(5-) <=> (s)-methylmalonyl-coa(5-) | mitochondrion | 5.1.99.1 | Mcee | -
MMCDm: Methylmalonyl-CoA decarboxylase, mitochondrial | H+ + (s)-methylmalonyl-coa(5-) => co2 + propanoyl-coa | mitochondrion | 4.1.1.41, 4.1.1.9 | Mlycd | -
ACACT10m: acetyl-CoA C-acetyltransferase, mitochondrial | CoA + 2-methyl-3-acetoacetyl-coa <=> acetyl-coa + propanoyl-coa | mitochondrion | 2.3.1.16, 2.3.1.9 | Acat1 | -
PPCOACm: Propionyl-CoA carboxylase, mitochondrial | atp c10h12n5o13p3 + bicarbonate + propanoyl-coa => H+ + adp c10h12n5o10p2 + phosphate + (s)-methylmalonyl-coa(5-) | mitochondrion | 6.4.1.3 | Pccb and Pcca | -
r0571: (S)-Methylmalonyl-CoA hydrolase | h2o + (s)-methylmalonyl-coa(5-) => CoA + H+ + methylmalonate | mitochondrion | 3.1.2.17 | Acsf3 or Acsf2 | -
r0643: (S)-Methylmalonate semialdehyde:NAD+ oxidoreductase, mitochondrial | h2o + NAD+ + 2-methyl-3-oxopropanoate <=> 2 H+ + NADH + methylmalonate | mitochondrion | 1.2.1.3 | Aldh7a1 or Aldh2 or LOC100757658 or Aldh9a1 or Aldh1b1 | -
MMMm: methylmalonyl-CoA mutase | (r)-methylmalonyl-coa(5-) <=> succinyl-coa | mitochondrion | 5.4.99.2 | Mmut | -
OCOAT1m: 3-oxoacid CoA-transferase | succinyl-coa + acetoacetate <=> succinate + acetoacetyl-coa | mitochondrion | 2.8.3.5 | Oxct1 or LOC100771204 or LOC100772647 or LOC113833845 | -
r0669: (S)-3-Hydroxyisobutyryl Coenzyme A Hydro-Lyase Valine, Leucine And Isoleucine Degradation | h2o + 2-methylprop-2-enoyl-coa => 3-hydroxyisobutyryl coenzyme a | mitochondrion | - | Hadha and Ehhadh and Echs1 | -
r0560: 2-Methylpropanoyl Coenzyme A:Oxygen 2, 3-Oxidoreductase Valine, Leucine And Isoleucine Degradation | ubiquinone-10 + isobutyryl-coa => ubiquinol-10 + 2-methylprop-2-enoyl-coa | mitochondrion | - | Acads | -
RE3326M: RE3326 | dihydrolipoamide c8h17nos2 + isobutyryl-coa <=> CoA + s-(2-methylpropanoyl)-dihydrolipoamide | mitochondrion | - | Bckdhb | -
DHRT_ibcoa: Dihydrolipoyllysine-residue (2-methylpropanoyl)transferase, Isovaleryl-CoA forming | CoA + s-(2-methylpropanoyl)-dihydrolipoamide => dihydrolipoamide c8h17nos2 + isobutyryl-coa | mitochondrion | 2.3.1.168 | LOC100759869 | -
OIVD3m: 2-oxoisovalerate dehydrogenase (acylating; 3-methyl-2-oxopentanoate), mitochondrial | CoA + NAD+ + (s)-3-methyl-2-oxopentanoate => NADH + co2 + 2-methylbutanoyl-coa | mitochondrion | 1.2.1, 1.2.1.25 | (LOC100759869 and Bckdhb and Bckdha and Dld) or (Bckdha and Bckdhb and LOC100759869 and LOC100774281) | -
ACOAD10m: acyl-CoA dehydrogenase (2-methylbutanoyl-CoA), mitochondrial | FAD + 2-methylbutanoyl-coa => FADH2 + trans-2-methylbut-2-enoyl-coa | mitochondrion | 1.3.99.3 | Acadsb | -
ECOAH9m: 2-Methylprop-2-enoyl-CoA (2-Methylbut-2-enoyl-CoA), mitochondrial | h2o + trans-2-methylbut-2-enoyl-coa <=> (s)-3-hydroxy-2-methylbutyryl-coa | mitochondrion | 4.2.1.17 | Echs1 or (Hadha and Hadhb) or Ehhadh | -
HACD9m: 3-hydroxyacyl-CoA dehydrogenase (2-Methylacetoacetyl-CoA), mitochondrial | NAD+ + (s)-3-hydroxy-2-methylbutyryl-coa <=> H+ + NADH + 2-methyl-3-acetoacetyl-coa | mitochondrion | 1.1.1.178, 1.1.1.35 | Hsd17b10 or Ehhadh or Hadh | -
r0603: (S)-2-Methylbutanoyl Coenzyme A:Acceptor 2, 3-Oxidoreductase Valine, Leucine And Isoleucine Degradation | ubiquinone-10 + 2-methylbutanoyl-coa <=> ubiquinol-10 + trans-2-methylbut-2-enoyl-coa | mitochondrion | - | (Acadm and Acadsb) or (Acadsb and Acads) | -

Genes: LOC100759869, Hibch, Acat1, Acadsb, Ivd, Echs1, Hadha, Hadhb, Ehhadh, Hsd17b10, Hadh, Hibadh, Bcat1, Mccc1, Mccc2, Auh, Mlycd, Mcee, Mmut, Aldh6a1, Oxct1, LOC100771204, LOC100772647, LOC113833845, Bckdhb, Bckdha, Dld, LOC100774281, Pccb, Pcca, Acads, Acsf3, Acsf2, Acadm, Aldh7a1, Aldh2, LOC100757658, Aldh9a1, Aldh1b1